Exchange and demand reactions in an organism or community that the file does not name
Subsystem of 8209 (SBRG/Pseudomonas_putida_GEMs), a genome-scale metabolic model of an organism or community that the file does not name. It holds 433 reactions.

Boundary reactions, cytosol, leaves the system: C100 Medium chain length aliphatic Polyhydroxyalkanote; C100 Medium chain length phenyl Polyhydroxyalkanoate; C101 Medium chain length aliphatic Polyhydroxyalkanote; C120 Medium chain length Polyhydroxyalkanoate; C121 Medium chain length Polylydroxyalkanoate; C121d5 Medium chain length Polyhydroxyalkanoate; C140 Medium chain length Polylydroxyalkanoate; C141 Medium chain length Polyhydroxyalkanoate; C141 Medium chain length Polyhydroxyalkanoate cis 5; C142 Medium chain length Polyhydroxyalkanoate; C40 Medium chain length aliphatic Polyhydroxyalcanoate; C40 Medium chain length acetylthio Polyhydroxyalkanoate; C40 Medium chain length phenyl Polyhydroxyalkanoate; C50 Medium chain length aliphatic Polyhydroxyalkanoate; C50 Medium chaing length phenyl Polyhydroxyalkanoate; C60 Medium chain length aliphatic Polyhydroxyalkanoate; C60 Medium chain length acetylthio Polyhydroxyalkanoate; C60 Medium chaing length phenyl Polyhydroxyalkanoate; C70 Medium chain length aliphatic Polyhydroxyalkanoate; C70 Medium chain length phenyl Polyhydroxyalkanoate; C80 Medium chain length aliphatic Polyhydroxyalkanoate; C80 Medium chain length phenyl Polyhydroxyalkanoate; C90 Medium chain length aliphatic Polyhydroxyalkanoate; C90 Medium chain length phenyl Polyhydroxyalkanoate; N-acetylmuramate 6-phosphate; Polyphosphate 50; N-Acetyl-D-glucosamine; 1,2-Dioxopropanoic acid; Tripeptide derivated from pqq biosynthesis.
Boundary reactions, extracellular space, leaves the system: 1,2-Diacyl-sn-glycerol (dihexadecanoyl, n-C16:0); 1,2-Diacyl-sn-glycerol (dioctadecanoyl, n-C18:0); 1 3 Diaminopropane; 1,5-Diaminopentane; 1 Acyl sn glycerol hexadecanoate; 1 Acyl sn glycerol octadecanoate; 1 Acyl sn glycerol nC181d9; 1 Acyl sn glycerol nC182d9d12; 2,5-diketo-D-gluconate; Meso-2,6-Diaminoheptanedioate; 2-Aminoethylphosphonate; 2-Dehydro-3-deoxy-D-gluconate; 2-Dehydro-D-gluconate; N 2 methyl 3 5 dinitrophenyl 4 methyl 3 5 dinitroaniline; 3,4-Dihydroxybenzoate; 3,4-Dihydroxy-trans-cinnamate; 3,4-Dihydroxy-L-phenylalanine; N N bis 3 5 dinitrotolyl amine; 3 Hydroxy 4 acetylthiobutanoic acid; 3-Methylbutanoic acid; 3-Oxoadipate; Cis 4 Hydroxy D proline; 5-Methylcytosine; 6 acetylthiohexanoic acid; 6-Hydroxynicotinate; D-Methionine; L-alanine-L-glutamate; N-Carbamoylputrescine; 3 Hydroxy 4Z decenic acid; 3 Hydroxy 4 acetylthiobutanoic acid; 3 Hydroxy 6acetylthiohexanoic acid; 3 hydroxy cis myristol 7 en; 3 hydroxydecanoic acid; 3 Hydroxydodecanoic 5 en acid; 3 Hydroxydodecanoic 6 en acid; 3 Hydroxydodecanoic acid; 3 Hydroxyhexadecanoic acid; 3 hydroxyheptanoic acid; 3 hydroxyhexanoic acid; 3 hydroxynonanoic acid; 3 hydroxyoctanoic acid; 3 Hydroxyphenylbutanoic acid; 3 Hydroxy 10 phenyldecanoic acid; 3 Hydroxy 7 phenylheptanoic acid; 3 Hydroxy 6 phenylhexanoic acid; 3 Hydroxy 9 phenylnonanoic acid; 3 Hydroxy 8 phenyloctanoic acid; 3 Hydroxy 5 phenylpentanoic acic; 3 Hydroxypentanoic acid; 3 hydroxy 5Z 8Z tetradecedienic acid; 3 hydroxy 5Z tetradecenic acid; 3 Hydroxytetradecanoic acid; Trans 4 Hydroxycinnamate; Acetaldehyde; Cis-Aconitate; O-Acetyl-L-serine; Adenine; Adenosylcobalamin; Silver; Agmatine; Beta-Alanine; D-Alanyl-D-alanine; L alaninylhistidine; L alaninylleucine; L alaninylthreonine; L alaninyltryptophan; Alginate 1 units of acetylated D mannuronate and 4 units ofL guluronate; Alginate 2 units of acetylated D mannuronate and 3 units ofL guluronate; Alginate 3 units of acetylated D mannuronate and 2 units ofL guluronate; Alginate 4 units of acetylated D mannuronate and one unit ofL guluronate; Alginate 5 units of D mannuronate completelly acetylated; Allantoin; Ampicillin; Aerobactin minus Fe3; Aerobactin; D-Arginine; D Asparagine; Arsenite; Arsenate; Beta alanylL alanine; Beta alanyl beta alanine; Beta alanylL glycine; Beta alanylL leucine; Biliverdin cytosol; R R 2 3 Butanediol; Biotin; Butanesulfonate; Benzoate; L-Carnosine; Catechol; Cobinamide; Cob(I)alamin; Cadmium; Cellulose (n=4 repeating units); Cys Gly; Choline; Choline sulfate; Chorismate; Trans-Cinnamate; Chloramphenicol; Carboxymycobactin T (R=8 carbon, final carbon is carboxyl group); Carbon monoxide; Coniferol; Creatine cytosol; Chromite; Chromate; Creatinine; Cytosine; Cu+; Hydrogen cyanide; D-Cysteine; L-Cysteine; 1 2 Diacyl sn glycerol nC181d9; 1 2 Diacyl sn glycerol nC182d9d12; Dodecanoate (n-C12:0); 1 4 Diguanidinobutane; Dimmer of D mannuronate; N,N-Dimethylglycine; Dimethyl sulfone; Dopamine; L Ectoine; Enterochelin; Ethanesulfonate; Ethanol; Formaldehyde; Iron(III) chelated carboxymycobactin T (R=8 carbon, final carbon is carboxyl group); Iron (Fe3+); Fe(III)dicitrate; Iron III chelated mycobactin T; Ferrypyoverdine; Ferrypyoverdine P putida KT2440 specific; Ferrichrome; Ferrichrome minus Fe(III); Fe-enterobactin; Generic ferrioxamine-Fe-III; Ferroxamine minus Fe(3); Ferulate; Gallic acid; Glutarate; D-Glyceraldehyde; Glycine betaine; (R)-Glycerate; Glycol; L glycinylglutamine; L glycinylglutamate; Glycylglycine; L Glycinylmethionine; Glycylphenylalanine; L glycinylserine; Guanine.
Boundary reactions, extracellular space, leaves the system: Guanidinoacetate; Delta Guanidinovaleric acid; Hydrogen peroxide; Hydrogen sulfide; L-Homocysteine; Hexadecanoate (n-C16:0); Hexadecenoate (n-C16:1); Mercury charged 2; Homogentisate; L histidinylglycine; L histidinylhistidine; Heptanoate; Hypoxanthine; Isocitrate; Indole 3 acetate; Indole; Isethionic acid; D-Lactate; D Leucine; Leucylleucine; Linoleic acid (all cis C18:2) n-6; Lipopolysacharide LPS from P putida KT2440; D-Lysine; M-Xylene; D Mannuronate; Mycobactin T; Methanol; S-Methyl-L-methionine; Methanesulfonate; Nicotinate; Nitrite; Nitrate; Nitric oxide; Nonanoate; O methyltoluene; Oxaloacetate; Octadecanoate (n-C18:0); Octadecenoate (n-C18:1); Octanoate (n-C8:0); D-Ornithine; Orotate; 2-Oxoarginine; P-methyltoluene; Phenylacetic acid; Phenylacetaldehyde; Pb2; Phenylethyl alcohol; Pentanesulfonate; D-phenylalanine; 10 Phenyldecanoic acid; 7 Phenylheptanoic acid; 6 Phenylhexanoic acid; Protoheme; 9 Phenylnonanoic acid; 8 Phenyloctanoic acid; 5 phenylvaleric acid; Phenylpyruvate; (R)-Pantothenate; Diphosphate; Beta 1 4 glycosidic 1 beta D mannuronic 4L guluronic acid; Beta 1 4 glycosidic 2 beta D mannuronic 3L guluronic acid; Beta 1 4 glycosidic 3 beta D mannuronic 2L guluronic acid; Beta 1 4 glycosidic 4 beta D mannuronic 1L guluronic acid; Prealginate KT2440 beta 1 4 linked copolymers of bL guluronic acid 5 units; D-Proline; L-Prolinylglycine; Pentanoate; Petroselaidic acid; Pyridoxamine; Pyoverdine; Pyoverdine P putida specific; Antimonite; Siroheme; Shikimate; Sulfur dioxide; Sulfite; Spermidine; Sulfoacetate; Triacylglycerol hexadecanoate; Triacylglycerol octadecanoate; Triacylglycerol nC181d9; Triacylglycerol nC182d9d12; Taurine; Thiocyanate; Thymine; Trimmer of D mannuronate; 2 4 6 Trinitrotoluene; Toluene; L-Tryptophan; Thiosulfate; Tetradecanoate (n-C14:0); Tetradecenoate (n-C14:1); Tetracycline; D Tyrosine; L-Tyrosine; Uracil; Urea; Vaccenic acid; D Valine; Vanillin; Vanillate; Xanthine; 4 Hydroxypentanoate; 4 Oxopentanoate.
Boundary reactions, extracellular space, closed by default: 4-Aminobutanoate; 4-Hydroxybenzoate; Trans 4 Hydroxy L proline; 5-Aminopentanoate; 5-Oxoproline; Acetate; Acetoacetate; R Acetoin; Adenosine; 2-Oxoglutarate; D-Alanine; L-Alanine; L-Arginine; L-Asparagine; L-Aspartate; Beta Alaninamide; (R)-3-Hydroxybutanoate; Citrate; L-Carnitine; Decanoate (n-C10:0); Ethanolamine; Formate; D-Fructose; Fumarate; D-Galactarate; D-Galacturonate; D-Gluconate; D-Glucarate; D-Glucuronate; L-Glutamine; L-Glutamate; Glycine; Glycerol; Glycolate; L-Histidine; L-Homoserine; Hexanoate (n-C6:0); L-Isoleucine; Inosine; L-Lactate; L-Leucine; L-Lysine; D-Malate; L-Malate; D-Mannose; L-Methionine; Ornithine; Oxalate; Phenethylamine; L-Phenylalanine; Propionate (n-C3:0); L-Proline; Putrescine; Pyruvate; Quinate; D-Ribose; D-Serine; L-Serine; Succinate; L-Threonine; Uridine; L-Valine; 2_Oxobutanoate; D Fructose 6 phosphate; D Glucose 1 phosphate; D Glucose 6 phosphate; Glyoxylate; Maltose; Maltotriose; Thymidine; Trehalose; myo_Inositol; Lactose; Citraconate; Citramalate; D-Aspartate; 4-hydroxybutyrate; 2 Hydroxybutyrate; Pectin; Dextrin; L Sorbose; Meso Tartaric acid; Malonate; D-Tagatose; Tricarballylate; L-alanylglycine; Gly asp L; Gly glu L; (R)-Propane-1,2-diol; N-Acetyl-D-glucosamine; N-Acetyl-D-mannosamine; N-Acetylneuraminate; D-Allose; L-Arabinose; Butyrate (n-C4:0); Dihydroxyacetone; L-Fucose; D-Galactose; Galactitol; D-Glucosamine; Glycerol 3-phosphate; L-Lyxose; 1-O-methyl-Beta-D-glucuronate; D-Mannitol; D-Sorbitol; L-tartrate; Tyramine; acetamide; Cellobiose; Melibiose; Glycerol 2 phosphate; N AcetylL glutamate; Deoxyribose; D-Xylose; Gly pro L; 4-Hydroxyphenylacetate.
Boundary reactions, extracellular space, both ways: Calcium; Chloride; CO2; Co2+; Copper; Fe2+; H2O; H+; Bicarbonate; Potassium; Magnesium; Manganese; Molybdate; Sodium; Ammonium; Nickel; Phosphate; Selenate; Sulfate; Tungstate; Zinc; N Acetylmethionine sulfoximine; N Acetylphosphinothricin; 2 Decanone; 3 Decanone; 4 Decanone; Methionine sulfoximine; 2 Nonanone; L Phosphinothricin; 2 Undecanone.
Boundary reactions, extracellular space, enters the system: D-Glucose; O2.
Boundary reactions, cytosol, both ways: Pre existent Polyhydroxyalkanoate granule.
Boundary reactions, cytosol, enters the system: Peptide pqqA from Pseudomonas putida MWTKPAYTDLRIGFEVTMYFANR.